One subsystem of SRR9220490.asm1 (Gibbons-Lab/2021_microbiome_course_data), a genome-scale metabolic model of an organism or community that the file does not name: 4 reactions and 8 genes.
The model file names no subsystems; reactions are grouped by the subsystem or pathway that their identifiers have in BiGG, VMH, KEGG or MetaCyc, so a group may be only a fragment of its pathway.

reaction | equation | compartment | EC | gene rule | PMID
Phenethylamine oxidase | H2O + O2 + Phenethylamine -> Hydrogen peroxide + Ammonium + Phenylacetaldehyde | cytosol | 1.4.3.21, 1.4.3.22, 1.4.3.4, 1.4.3.6 | k141_151_19 | -
Phenylacetyl-CoA oxygenase/reductase | Hydrogen + O2 + Phenylacetyl-CoA -> 1,2-Dihydroxy-1,2-dihydrophenylacetyl-CoA | cytosol | - | k141_6_2 and k141_6_3 and k141_6_4 and k141_6_5 and k141_6_6 | -
D Amino acid dehydrogenase  phe D | Flavin adenine dinucleotide oxidized + H2O + D-phenylalanine + 2 H+ -> Flavin adenine dinucleotide reduced + Ammonium + Phenylpyruvate | cytosol | - | k141_70_4 | -
Phenylpyruvate:oxygen oxidoreductase (hydroxylating,decarboxylating) | O2 + Phenylpyruvate -> 2-Hydroxyphenylacetate + CO2 | cytosol | 1.13.11.27 | k141_122_14 | -

Genes: k141_151_19, k141_6_2, k141_6_3, k141_6_4, k141_6_5, k141_6_6, k141_70_4, k141_122_14

Subsystem: Phenylalanine metabolism